Pyrimidine catabolism in Lactobacillus iners LEAF 3008A a
Subsystem of AGORA2 Lactobacillus iners LEAF 3008A a, a genome-scale metabolic model of Lactobacillus iners LEAF 3008A a, version 2.01. It holds 7 reactions and 8 genes.
Reactions are grouped by the subsystem they have in other AGORA2 strains.

1. Cytosine Deaminase (CSND), EC 3.5.4.1
   cytosine + Water + proton => Ammonium + uracil  (cytoplasm)
   Genes: HMPREF9219_RS05145 or WP_006731172.1
   Rhea 20608; KEGG R00974; MetaNetX MNXR96927

2. Cytidine Deaminase (CYTD), EC 3.5.4.5
   Cytidine + Water + proton => Ammonium + Uridine  (cytoplasm)
   Genes: WP_006731028.1 or HMPREF9219_RS06050
   Rhea 16072; KEGG R01878; MetaNetX MNXR97039

3. dCMP deaminase irreversible (DCMPDAi)
   dCMP + Water + proton => dUMP + Ammonium  (cytoplasm)
   Genes: HMPREF9219_RS02630

4. dCTP aminohydrolase (dUMP-forming) (DCTPAH)
   dCTP + 2 Water => dUMP + Ammonium + Diphosphate  (cytoplasm)
   Genes: WP_006731028.1
   MetaNetX MNXR93919

5. Deoxycytidine Deaminase (DCYTD), EC 3.5.4.5
   Deoxycytidine + Water + proton => Deoxyuridine + Ammonium  (cytoplasm)
   Genes: WP_006731028.1 or HMPREF9219_RS06050
   Rhea 13436; KEGG R02485; MetaNetX MNXR97207

6. DUTP Diphosphatase (DUTPDP), EC 3.6.1.-, 3.6.1.23, 3.6.1.9
   dUTP + Water => dUMP + proton + Diphosphate  (cytoplasm)
   Genes: HMPREF9219_RS04535 or WP_006731269.1 or HMPREF9219_RS00095
   Rhea 10251; KEGG R02100; MetaNetX MNXR97822

7. 5-Methylcytosine aminohydrolase (MCSNAH1r), EC 3.5.4.1
   5-Methylcytosine + Water + proton => Ammonium + Thymine  (cytoplasm)
   Genes: HMPREF9219_RS05145 or WP_006731172.1
   MetaNetX MNXR83288